One subsystem of Lactobacillus ingluviei strain DSM 14792 (Tjmoutinho/Lactobacillus), a genome-scale metabolic model of Limosilactobacillus ingluviei: 5 reactions and 5 genes.
The model file names no subsystems; reactions are grouped by the subsystem or pathway that their identifiers have in BiGG, VMH, KEGG or MetaCyc, so a group may be only a fragment of its pathway.

1. ATP:D-glyceraldehyde 3-phosphotransferase, EC 2.7.1.28
   ATP + D-Glyceraldehyde <-> ADP + H+ + Glyceraldehyde3-phosphate  (cytosol)
   Genes: 148604_._4_._peg_._1254

2. D-Glucitol:NAD+ 2-oxidoreductase, EC 1.1.1.124, 1.1.1.138, 1.1.1.14
   NAD + Sorbitol <-> NADH + H+ + D-Fructose  (cytosol)
   Genes: 148604_._4_._peg_._46

3. ATP:D-fructose 1-phosphotransferase, EC 2.7.1.3
   ATP + D-Fructose <-> ADP + H+ + D-fructose-1-phosphate  (cytosol)
   Genes: 148604_._4_._peg_._1074

4. ATP:D-fructose-1-phosphate 6-phosphotransferase, EC 2.7.1.56
   ATP + D-fructose-1-phosphate <-> ADP + H+ + D-fructose-1,6-bisphosphate  (cytosol)
   Genes: 148604_._4_._peg_._76

5. L-Rhamnulose-1-phosphate lactaldehyde-lyase, EC 4.1.2.19
   L-Rhamnulose 1-phosphate <-> Glycerone-phosphate + L-Lactaldehyde  (cytosol)
   Genes: 148604_._4_._peg_._1922

Subsystem: Fructose and mannose metabolism